Biosynthesis of amino acids - Neobacillus nitrireducens OS1-33
KEGG pathway nnr01230
Organism: Neobacillus nitrireducens OS1-33 (Prokaryotes > Bacteria > Bacilli > Caryophanales)
Genes are placed on KEGG's reference pathway by orthology. The organism may not use every step.
Only part of this genome's gene assignments is listed here.
Class: Pathway map

[Reactions]
- (2S,4S)-4-Hydroxy-2,3,4,5-tetrahydrodipicolinate => 2,3,4,5-Tetrahydrodipicolinate. 2,3,4,5-Tetrahydrodipicolinate + NAD+ + H2O <=> (2S,4S)-4-Hydroxy-2,3,4,5-tetrahydrodipicolinate + NADH + H+ (R04198, EC 1.17.1.8). Catalysed by 4-hydroxy-tetrahydrodipicolinate reductase: dapB (RCG22_23760).
- (2S,4S)-4-Hydroxy-2,3,4,5-tetrahydrodipicolinate => 2,3,4,5-Tetrahydrodipicolinate. 2,3,4,5-Tetrahydrodipicolinate + NADP+ + H2O <=> (2S,4S)-4-Hydroxy-2,3,4,5-tetrahydrodipicolinate + NADPH + H+ (R04199, EC 1.17.1.8). Catalysed by 4-hydroxy-tetrahydrodipicolinate reductase: dapB.
- L-Cystathionine => L-Homocysteine. L-Cystathionine + H2O <=> L-Homocysteine + Ammonia + Pyruvate (R01286, EC 4.4.1.13). Catalysed by cysteine-S-conjugate beta-lyase: metC (RCG22_20075).
- 2-Dehydro-3-deoxy-D-arabino-heptonate 7-phosphate => 3-Dehydroquinate. 2-Dehydro-3-deoxy-D-arabino-heptonate 7-phosphate <=> 3-Dehydroquinate + Orthophosphate (R03083, EC 4.2.3.4). Catalysed by 3-dehydroquinate synthase: aroB (RCG22_23680).
- Glycerone phosphate <=> D-Glyceraldehyde 3-phosphate. D-Glyceraldehyde 3-phosphate <=> Glycerone phosphate (R01015, EC 5.3.1.1). Catalysed by triosephosphate isomerase (TIM): tpiA (RCG22_19245).
- Phosphoenolpyruvate => Pyruvate. ATP + Pyruvate <=> ADP + Phosphoenolpyruvate (R00200, EC 2.7.1.40). Catalysed by pyruvate kinase: pyk (RCG22_21280).
- L-Threonine => 2-Oxobutanoate. L-Threonine <=> 2-Oxobutanoate + Ammonia (R00996, EC 4.3.1.19). Catalysed by threonine dehydratase: ilvA (RCG22_03410), ilvA (RCG22_13030).
- L-Methionine => S-Adenosyl-L-methionine. Orthophosphate + Diphosphate + S-Adenosyl-L-methionine <=> ATP + L-Methionine + H2O (R00177, EC 2.5.1.6). Catalysed by S-adenosylmethionine synthetase: metK (RCG22_20765).
- S-Adenosyl-L-homocysteine => S-Ribosyl-L-homocysteine. S-Adenosyl-L-homocysteine + H2O <=> S-Ribosyl-L-homocysteine + Adenine (R00194, EC 3.2.2.9). Catalysed by adenosylhomocysteine nucleosidase: mtnN (RCG22_22165).
- D-Ribulose 5-phosphate + Formaldehyde <=> D-arabino-Hex-3-ulose 6-phosphate (R05338, EC 4.1.2.43). Catalysed by 3-hexulose-6-phosphate synthase: hxlA (RCG22_13045).
- Phenylpyruvate => L-Phenylalanine. L-Phenylalanine + 2-Oxoglutarate <=> Phenylpyruvate + L-Glutamate (R00694, EC 2.6.1.9). Catalysed by histidinol-phosphate aminotransferase: hisC (RCG22_23690).
- 3-(4-Hydroxyphenyl)pyruvate => L-Tyrosine. L-Tyrosine + 2-Oxoglutarate <=> 3-(4-Hydroxyphenyl)pyruvate + L-Glutamate (R00734, EC 2.6.1.9). Catalysed by histidinol-phosphate aminotransferase: hisC.
- 3-(Imidazol-4-yl)-2-oxopropyl phosphate => L-Histidinol phosphate. L-Histidinol phosphate + 2-Oxoglutarate <=> 3-(Imidazol-4-yl)-2-oxopropyl phosphate + L-Glutamate (R03243, EC 2.6.1.9). Catalysed by histidinol-phosphate aminotransferase: hisC.
- Pyruvate => Oxaloacetate. ATP + Pyruvate + HCO3- <=> ADP + Orthophosphate + Oxaloacetate (R00344, EC 6.4.1.1). Catalysed by pyruvate carboxylase: pyc (RCG22_08330).
- L-Serine => Pyruvate. L-Serine <=> Pyruvate + Ammonia (R00220, EC 4.3.1.19). Catalysed by threonine dehydratase: ilvA.

[Modules complete in this genome]
- Formaldehyde assimilation, ribulose monophosphate pathway (M00345)
- Isoleucine biosynthesis, threonine => 2-oxobutanoate => isoleucine (M00570)
